Phenylpropanoid biosynthesis in Clostridium perfringens CPE str F4969
Subsystem of AGORA2 Clostridium perfringens CPE str F4969, a genome-scale metabolic model of Clostridium perfringens CPE str F4969, version 2.01. It holds 4 reactions and 2 genes.

reaction | equation | compartment | EC | gene rule | PMID
Coniferyl aldehyde:NADP oxidoreductase | Coniferaldehyde + H2O + NADP+ <=> Ferulate + 2 H+ + NADPH | cytosol | - | hemA or AC5_RS11000 | -
Coniferyl aldehyde:NAD oxidoreductase | Coniferaldehyde + H2O + NAD+ <=> Ferulate + 2 H+ + NADH | cytosol | - | hemA or AC5_RS11000 | -
sinapoyl aldehyde:NADP oxidoreductase | H2O + NADP+ + Sinapaldehyde <=> 2 H+ + NADPH + Sinapate | cytosol | - | hemA or AC5_RS11000 | -
sinapoyl aldehyde:NAD oxidoreductase | H2O + NAD+ + Sinapaldehyde <=> 2 H+ + NADH + Sinapate | cytosol | - | hemA or AC5_RS11000 | -

Genes: hemA, AC5_RS11000